Alternate Carbon Metabolism in Gardnerella vaginalis ATCC 14019
Subsystem of EMBL GEMs Gardnerella vaginalis ATCC 14019, a genome-scale metabolic model of Gardnerella vaginalis ATCC 14019. It holds 53 reactions and 35 genes.
The model file names no subsystems; reactions are grouped by the subsystem or pathway that their identifiers have in BiGG, VMH, KEGG or MetaCyc, so a group may be only a fragment of its pathway.

1. 2-dehydro-D-gluconate reductase (NADH)
   H+ + NADH + 2-Dehydro-D-gluconate -> D-Gluconate + NAD+  (cytosol)

2. 5-dehydro-D-gluconate reductase, EC 1.1.1.69
   5-Dehydro-D-gluconate + H+ + NADPH <-> D-Gluconate + NADP+  (cytosol)

3. Gluconokinase, EC 2.7.1.12
   ATP + D-Gluconate -> 6-Phospho-D-gluconate + ADP + H+  (cytosol)
   Genes: YP_003985404.1

4. Adenosine hydrolase, EC 3.2.2.8
   Adenosine + H2O -> Adenine + D-Ribose  (cytosol)
   Genes: YP_003986005.1

5. Ribokinase, EC 2.7.1.15
   ATP + D-Ribose -> ADP + H+ + Alpha-D-Ribose 5-phosphate  (cytosol)
   Genes: YP_003985311.1

6. Alcohol dehydrogenase (glycerol), EC 1.1.1.72
   D-Glyceraldehyde + H+ + NADH <-> Glycerol + NAD+  (cytosol)

7. N-acetylmannosamine 6-phosphate epimerase, EC 5.1.3.9
   N-Acetyl-D-mannosamine 6-phosphate <-> N-Acetyl-D-glucosamine 6-phosphate  (cytosol)
   Genes: YP_003985284.1

8. N-acetylglucosamine-6-phosphate deacetylase, EC 3.5.1.25
   N-Acetyl-D-glucosamine 6-phosphate + H2O -> Acetate + D-Glucosamine 6-phosphate  (cytosol)
   Genes: YP_003985291.1

9. Glucosamine-6-phosphate deaminase, EC 3.5.99.6
   D-Glucosamine 6-phosphate + H2O -> D-Fructose 6-phosphate + Ammonium  (cytosol)
   Genes: YP_003985290.1

10. Mannose-6-phosphate isomerase, EC 5.3.1.8
   D-Mannose 6-phosphate <-> D-Fructose 6-phosphate  (cytosol)

11. L-arabinose isomerase, EC 5.3.1.4
   L-Arabinose <-> L-Ribulose  (cytosol)
   Genes: YP_003985479.1

12. L-ribulokinase (L-ribulose), EC 2.7.1.16
   ATP + L-Ribulose -> ADP + H+ + L-Ribulose 5-phosphate  (cytosol)
   Genes: YP_003985477.1

13. L-ribulose-phosphate 4-epimerase, EC 5.1.3.4
   L-Ribulose 5-phosphate <-> D-Xylulose 5-phosphate  (cytosol)
   Genes: YP_003985478.1

14. 3,5-cyclic-nucleotide phosphodiesterase
   H2O + Cyclic diguanosine monophosphate -> H+ + 5-Phosphoguanylyl(3->5)guanosine  (cytosol)
   Genes: YP_003985764.1

15. Cytidine hydrolase, EC 3.2.2.8
   Cytidine + H2O -> Cytosine + D-Ribose  (cytosol)
   Genes: YP_003985627.1 or YP_003986005.1 or YP_003986251.1

16. 2,4-dihydroxyhept-2-ene-1,7-dioic acid aldolase, EC 4.1.2.52
   2,4-Dihydroxyhept-2-enedioate -> Pyruvate + Succinic semialdehyde  (cytosol)

17. Deoxyribokinase, EC 2.7.1.15
   ATP + Deoxyribose -> 2-Deoxy-D-ribose 5-phosphate + ADP + H+  (cytosol)
   Genes: YP_003985311.1

18. Deoxyribose-phosphate aldolase, EC 4.1.2.4
   2-Deoxy-D-ribose 5-phosphate -> Acetaldehyde + Glyceraldehyde 3-phosphate  (cytosol)

19. A-galactosidase (melibiose), EC 3.2.1.22
   H2O + Melibiose -> D-Galactose + D-Glucose  (cytosol)
   Genes: YP_003985557.1 or YP_003986026.1

20. Galactokinase, EC 2.7.1.6
   ATP + D-Galactose <-> ADP + Alpha-D-Galactose 1-phosphate + H+  (cytosol)
   Genes: YP_003986287.1

21. 3-hydroxyadipyl-CoA dehydrogenase (NAD+), EC 1.1.1.35
   (3S)-3-Hydroxyadipyl-CoA + NAD+ <-> H+ + NADH + 3-Oxoadipyl-CoA  (cytosol)

22. L-idonate 5-dehydrogenase, EC 1.1.1.366
   5-Dehydro-D-gluconate + H+ + NADH <-> L-Idonate + NAD+  (cytosol)

23. B-galactosidase, EC 3.2.1.23
   H2O + Lactose -> D-Galactose + D-Glucose  (cytosol)
   Genes: YP_003985209.1

24. Lactaldehyde dehydrogenase, EC 1.2.1.22
   H2O + L-Lactaldehyde + NAD+ -> 2 H+ + L-Lactate + NADH  (cytosol)

25. Lacaldehyde reductase (S-propane-1,2-diol forming), EC 1.1.1.77
   H+ + L-Lactaldehyde + NADH <-> (S)-Propane-1,2-diol + NAD+  (cytosol)
   Genes: YP_003985802.1 or YP_003986114.1

26. 2-Oxobutanoate formate lyase, EC 2.3.1.54
   2-Oxobutanoate + CoA -> Formate + Propanoyl-CoA  (cytosol)
   Genes: YP_003985738.1 or (YP_003985738.1 and YP_003985739.1)

27. Pyruvate synthase
   2-Oxobutanoate + CoA + Ferredoxin (oxidized form 4:2) <-> CO2 + H+ + Propanoyl-CoA + Ferredoxin (reduced form 4:2)  (cytosol)

28. 3-methyl-2-oxopentanoate dehydrogenase (ferredoxin)
   (S)-3-Methyl-2-oxopentanoate + CoA + Ferredoxin (oxidized form 4:2) <-> CO2 + H+ + 2-Methylbutanoyl-CoA + Ferredoxin (reduced form 4:2)  (cytosol)

29. Phosphate acetyltransferase, EC 2.3.1.8
   Phosphate + Propanoyl-CoA -> CoA + Propanoyl phosphate  (cytosol)
   Genes: YP_003985680.1

30. Propionate kinase, EC 2.7.2.15
   ADP + Propanoyl phosphate <-> ATP + Propionate (n-C3:0)  (cytosol)

31. Acetate-CoA ligase (ADP-forming), EC 6.2.1.13
   ATP + CoA + Propionate (n-C3:0) -> ADP + Phosphate + Propanoyl-CoA  (cytosol)

32. Phosphoglycolate phosphatase, EC 3.1.3.18
   2-Phosphoglycolate + H2O -> Glycolate + Phosphate  (cytosol)
   Genes: YP_003985702.1 or YP_003985925.1

33. Phosphoglucomutase, EC 5.4.2.5
   D-Glucose 1-phosphate <-> D-Glucose 6-phosphate  (cytosol)
   Genes: YP_003985368.1 or YP_003985493.1 or YP_003985535.1 or YP_003985702.1

34. Alpha,alpha-trehalose-phosphate synthase (UDP-forming), EC 2.4.1.15
   D-Glucose 6-phosphate + UDPglucose -> H+ + Alpha,alpha'-Trehalose 6-phosphate + UDP  (cytosol)

35. Trehalose-6-phosphate hydrolase, EC 3.2.1.93
   H2O + Alpha,alpha'-Trehalose 6-phosphate -> D-Glucose 6-phosphate + D-Glucose  (cytosol)
   Genes: YP_003985313.1

36. Phosphomannomutase, EC 5.4.2.8
   D-Mannose 1-phosphate <-> D-Mannose 6-phosphate  (cytosol)
   Genes: YP_003985535.1

37. Mannose 6-phosphate phosphatase
   H2O + D-Mannose 6-phosphate -> D-Mannose + Phosphate  (cytosol)
   Genes: YP_003985697.1

38. Hexokinase (D-mannose:ATP), EC 2.7.1.7
   ATP + D-Mannose -> ADP + H+ + D-Mannose 6-phosphate  (cytosol)
   Genes: YP_003985472.1

39. Sucrose hydrolyzing enzyme, EC 3.2.1.48
   H2O + Sucrose -> D-Fructose + D-Glucose  (cytosol)
   Genes: YP_003985313.1

40. Hexokinase (D-fructose:ATP), EC 2.7.1.4
   ATP + D-Fructose -> ADP + D-Fructose 6-phosphate + H+  (cytosol)
   Genes: YP_003985472.1 or YP_003986293.1

41. UDPglucose 4-epimerase, EC 5.1.3.2
   UDPglucose <-> UDPgalactose  (cytosol)
   Genes: YP_003985509.1 or YP_003986279.1

42. Uridine hydrolase, EC 3.2.2.3
   H2O + Uridine -> D-Ribose + Uracil  (cytosol)
   Genes: YP_003985627.1 or YP_003986005.1 or YP_003986251.1

43. Xylose isomerase, EC 5.3.1.5
   D-Xylose <-> D-Xylulose  (cytosol)

44. Xylulokinase, EC 2.7.1.17
   ATP + D-Xylulose -> ADP + H+ + D-Xylulose 5-phosphate  (cytosol)
   Genes: YP_003986349.1

45. Amylomaltase (maltotriose), EC 2.4.1.25
   Maltose + Maltotriose -> D-Glucose + Maltotetraose  (cytosol)
   Genes: YP_003985344.1

46. Amylomaltase (maltotetraose), EC 2.4.1.25
   Maltose + Maltotetraose -> D-Glucose + Maltopentaose  (cytosol)
   Genes: YP_003985344.1

47. Amylomaltase (maltopentaose), EC 2.4.1.25
   Maltose + Maltopentaose -> D-Glucose + Maltohexaose  (cytosol)
   Genes: YP_003985344.1

48. Amylomaltase (maltohexaose), EC 2.4.1.25
   Maltose + Maltohexaose -> D-Glucose + Maltoheptaose  (cytosol)
   Genes: YP_003985344.1

49. Maltodextrin glucosidase (maltoheptaose), EC 3.2.1.20
   H2O + Maltoheptaose -> D-Glucose + Maltohexaose  (cytosol)
   Genes: YP_003985313.1 or YP_003985331.1 or YP_003985557.1 or YP_003986026.1

50. Maltodextrin glucosidase (maltohexaose), EC 3.2.1.20
   H2O + Maltohexaose -> D-Glucose + Maltopentaose  (cytosol)
   Genes: YP_003985313.1 or YP_003985331.1 or YP_003985557.1 or YP_003986026.1

51. Maltodextrin glucosidase (maltopentaose), EC 3.2.1.74
   H2O + Maltopentaose -> D-Glucose + Maltotetraose  (cytosol)
   Genes: YP_003985313.1 or YP_003985331.1 or YP_003985557.1 or YP_003986026.1

52. Maltodextrin glucosidase (maltotetraose)
   H2O + Maltotetraose -> D-Glucose + Maltotriose  (cytosol)
   Genes: YP_003985313.1 or YP_003985331.1 or YP_003985557.1 or YP_003986026.1

53. Maltodextrin glucosidase (maltotriose), EC 3.2.1.20
   H2O + Maltotriose -> D-Glucose + Maltose  (cytosol)
   Genes: YP_003985313.1 or YP_003985331.1 or YP_003985557.1 or YP_003986026.1